Carbapenem biosynthesis - Arthrobacter sp. Helios
KEGG pathway artl00332
Organism: Arthrobacter sp. Helios (Prokaryotes > Bacteria > Actinomycetota > Arthrobacter)
The steps and any description are KEGG's general ones. This genome's genes are matched to them by orthology.
Only part of this genome's gene assignments is listed here.
Class: Metabolism > Biosynthesis of other secondary metabolites

Reactions
* L-Glutamate => L-Glutamyl 5-phosphate. ATP + L-Glutamate <=> ADP + L-Glutamyl 5-phosphate (R00239, EC 2.7.2.11). Catalysed by glutamate 5-kinase: proB (ArtHe_07650).
